Pathway: Biosynthesis of secondary metabolites - Clostridium botulinum H04402 065 (part 1 of 2)
KEGG pathway cbj01110
Organism: Clostridium botulinum H04402 065 (Prokaryotes > Bacteria > Clostridia > Clostridium)
Genes are placed on KEGG's reference pathway by orthology. The organism may not use every step.
Class: Pathway map

## Threonine biosynthesis, aspartate => homoserine => threonine (module M00018, complete in this genome)
Step 1: L-Aspartate <=> 4-Phospho-L-aspartate. ATP + L-Aspartate <=> ADP + 4-Phospho-L-aspartate (R00480, EC 2.7.2.4). Catalysed by aspartate kinase: H04402_01712, H04402_02436, H04402_03430.
Step 2: 4-Phospho-L-aspartate <=> L-Aspartate 4-semialdehyde. L-Aspartate 4-semialdehyde + Orthophosphate + NADP+ <=> 4-Phospho-L-aspartate + NADPH + H+ (R02291, EC 1.2.1.11). Catalysed by aspartate-semialdehyde dehydrogenase: H04402_03234.
Step 3: L-Aspartate 4-semialdehyde <=> L-Homoserine. L-Homoserine + NAD+ <=> L-Aspartate 4-semialdehyde + NADH + H+ (R01773, EC 1.1.1.3). Catalysed by homoserine dehydrogenase: H04402_01713, H04402_01883. Alternatively: L-Homoserine + NADP+ <=> L-Aspartate 4-semialdehyde + NADPH + H+ (R01775, EC 1.1.1.3). Catalysed by homoserine dehydrogenase: H04402_01713, H04402_01883.
Step 4: L-Homoserine <=> O-Phospho-L-homoserine. ATP + L-Homoserine <=> ADP + O-Phospho-L-homoserine (R01771, EC 2.7.1.39). Catalysed by homoserine kinase: H04402_01711.
Step 5: O-Phospho-L-homoserine <=> L-Threonine. O-Phospho-L-homoserine + H2O <=> L-Threonine + Orthophosphate (R01466, EC 4.2.3.1). Catalysed by threonine synthase: H04402_01044, H04402_01710.

## Pantothenate biosynthesis, valine/L-aspartate => pantothenate (module M00119, complete in this genome)
Step 1: L-Valine <=> 3-Methyl-2-oxobutanoic acid. L-Valine + 2-Oxoglutarate <=> 3-Methyl-2-oxobutanoic acid + L-Glutamate (R01214, EC 2.6.1.42). Catalysed by branched-chain amino acid aminotransferase: H04402_02836.
Step 2: 3-Methyl-2-oxobutanoic acid <=> 2-Dehydropantoate. 5,10-Methylenetetrahydrofolate + 3-Methyl-2-oxobutanoic acid + H2O <=> Tetrahydrofolate + 2-Dehydropantoate (R01226, EC 2.1.2.11). Catalysed by 3-methyl-2-oxobutanoate hydroxymethyltransferase: H04402_00442.
Step 3: 2-Dehydropantoate <=> (R)-Pantoate. (R)-Pantoate + NADP+ <=> 2-Dehydropantoate + NADPH + H+ (R02472, EC 1.1.1.169). Catalysed by 2-dehydropantoate 2-reductase: H04402_01239.
Step 4: New starting compound: L-Aspartate <=> beta-Alanine. L-Aspartate <=> beta-Alanine + CO2 (R00489, EC 4.1.1.11, 4.1.1.15). Catalysed by aspartate 1-decarboxylase: H04402_00440; glutamate decarboxylase: H04402_01930.
Step 5: (R)-Pantoate + beta-Alanine <=> Pantothenate. ATP + (R)-Pantoate + beta-Alanine <=> AMP + Diphosphate + Pantothenate (R02473, EC 6.3.2.1). Catalysed by pantoate--beta-alanine ligase: H04402_00441.

## Cysteine biosynthesis, serine => cysteine (module M00021, complete in this genome)
Step 1: L-Serine <=> O-Acetyl-L-serine. L-Serine + Acetyl-CoA <=> O-Acetyl-L-serine + CoA (R00586, EC 2.3.1.30). Catalysed by serine O-acetyltransferase: H04402_00195.
Step 2: O-Acetyl-L-serine + Hydrogen sulfide <=> L-Cysteine. O-Acetyl-L-serine + Hydrogen sulfide <=> L-Cysteine + Acetate (R00897, EC 2.5.1.47). Catalysed by cysteine synthase: H04402_00194, H04402_00792, H04402_01248.

## Histidine biosynthesis, PRPP => histidine (module M00026, partly present)
Step 1: 5-Phospho-alpha-D-ribose 1-diphosphate <=> 1-(5-Phospho-D-ribosyl)-ATP. 1-(5-Phospho-D-ribosyl)-ATP + Diphosphate <=> ATP + 5-Phospho-alpha-D-ribose 1-diphosphate (R01071, EC 2.4.2.17). Catalysed by ATP phosphoribosyltransferase: H04402_01632; ATP phosphoribosyltransferase regulatory subunit: H04402_01631.
Step 2: 1-(5-Phospho-D-ribosyl)-ATP <=> Phosphoribosyl-AMP. 1-(5-Phospho-D-ribosyl)-ATP + H2O <=> Phosphoribosyl-AMP + Diphosphate (R04035, EC 3.6.1.31). Catalysed by phosphoribosyl-ATP pyrophosphohydrolase: H04402_01642.
Step 3: Phosphoribosyl-AMP <=> 5-(5-Phospho-D-ribosylaminoformimino)-1-(5-phosphoribosyl)-imidazole-4-carboxamide. Phosphoribosyl-AMP + H2O <=> 5-(5-Phospho-D-ribosylaminoformimino)-1-(5-phosphoribosyl)-imidazole-4-carboxamide (R04037, EC 3.5.4.19). Catalysed by phosphoribosyl-AMP cyclohydrolase: H04402_01641.
Step 4: 5-(5-Phospho-D-ribosylaminoformimino)-1-(5-phosphoribosyl)-imidazole-4-carboxamide <=> N-(5'-Phospho-D-1'-ribulosylformimino)-5-amino-1-(5''-phospho-D-ribosyl)-4-imidazolecarboxamide (R04640, EC 5.3.1.16). Catalysed by phosphoribosylformimino-5-aminoimidazole carboxamide ribotide isomerase: H04402_01637.
Step 5: N-(5'-Phospho-D-1'-ribulosylformimino)-5-amino-1-(5''-phospho-D-ribosyl)-4-imidazolecarboxamide <=> D-erythro-1-(Imidazol-4-yl)glycerol 3-phosphate. N-(5'-Phospho-D-1'-ribulosylformimino)-5-amino-1-(5''-phospho-D-ribosyl)-4-imidazolecarboxamide + L-Glutamine <=> D-erythro-1-(Imidazol-4-yl)glycerol 3-phosphate + 1-(5'-Phosphoribosyl)-5-amino-4-imidazolecarboxamide + L-Glutamate (R04558, EC 4.3.2.10). Catalysed by imidazole glycerol-phosphate synthase subunit HisF: H04402_01640.
Step 6: D-erythro-1-(Imidazol-4-yl)glycerol 3-phosphate <=> 3-(Imidazol-4-yl)-2-oxopropyl phosphate. D-erythro-1-(Imidazol-4-yl)glycerol 3-phosphate <=> 3-(Imidazol-4-yl)-2-oxopropyl phosphate + H2O (R03457, EC 4.2.1.19). Catalysed by imidazoleglycerol-phosphate dehydratase: H04402_01634.
Step 7: 3-(Imidazol-4-yl)-2-oxopropyl phosphate <=> L-Histidinol phosphate. L-Histidinol phosphate + 2-Oxoglutarate <=> 3-(Imidazol-4-yl)-2-oxopropyl phosphate + L-Glutamate (R03243, EC 2.6.1.9). Catalysed by histidinol-phosphate aminotransferase: H04402_01639.
Step 8: L-Histidinol phosphate <=> L-Histidinol. L-Histidinol phosphate + H2O <=> L-Histidinol + Orthophosphate (R03013, EC 3.1.3.15). Catalysed by histidinol-phosphatase (PHP family): H04402_02671.
Step 9: L-Histidinol <=> L-Histidinal. L-Histidinol + NAD+ <=> L-Histidinal + NADH + H+ (R03012, EC 1.1.1.23). Catalysed by histidinol dehydrogenase: H04402_01633.
Step 10: L-Histidinal <=> L-Histidine. L-Histidinal + H2O + NAD+ <=> L-Histidine + NADH + H+ (R01163, EC 1.1.1.23). Catalysed by histidinol dehydrogenase: H04402_01633.

## Riboflavin biosynthesis, plants and bacteria, GTP => riboflavin/FMN/FAD (module M00125, partly present)
Step 1: GTP <=> 2,5-Diamino-6-(5-phospho-D-ribosylamino)pyrimidin-4(3H)-one. GTP + 4 H2O <=> Formate + 2,5-Diamino-6-(5-phospho-D-ribosylamino)pyrimidin-4(3H)-one + 2 Orthophosphate (R00425, EC 3.5.4.25). Catalysed by 3,4-dihydroxy 2-butanone 4-phosphate synthase / GTP cyclohydrolase II: H04402_02954.
Step 2: 2,5-Diamino-6-(5-phospho-D-ribosylamino)pyrimidin-4(3H)-one <=> 5-Amino-6-(5'-phosphoribosylamino)uracil. 2,5-Diamino-6-(5-phospho-D-ribosylamino)pyrimidin-4(3H)-one + H2O <=> 5-Amino-6-(5'-phosphoribosylamino)uracil + Ammonia (R03459, EC 3.5.4.26). Catalysed by diaminohydroxyphosphoribosylaminopyrimidine deaminase / 5-amino-6-(5-phosphoribosylamino)uracil reductase: H04402_02956.
Step 3: 5-Amino-6-(5'-phosphoribosylamino)uracil <=> 5-Amino-6-(5'-phospho-D-ribitylamino)uracil. 5-Amino-6-(5'-phospho-D-ribitylamino)uracil + NADP+ <=> 5-Amino-6-(5'-phosphoribosylamino)uracil + NADPH + H+ (R03458, EC 1.1.1.193). Catalysed by diaminohydroxyphosphoribosylaminopyrimidine deaminase / 5-amino-6-(5-phosphoribosylamino)uracil reductase: H04402_02956.
Step 4: 5-Amino-6-(5'-phospho-D-ribitylamino)uracil <=> 5-Amino-6-(1-D-ribitylamino)uracil. Reaction R07280. No gene is listed for this step.
Step 5: New starting compound: D-Ribulose 5-phosphate <=> L-3,4-Dihydroxybutan-2-one 4-phosphate. D-Ribulose 5-phosphate <=> L-3,4-Dihydroxybutan-2-one 4-phosphate + Formate (R07281, EC 4.1.99.12). Catalysed by 3,4-dihydroxy 2-butanone 4-phosphate synthase / GTP cyclohydrolase II: H04402_02954.
Step 6: 5-Amino-6-(1-D-ribitylamino)uracil + L-3,4-Dihydroxybutan-2-one 4-phosphate <=> 6,7-Dimethyl-8-(D-ribityl)lumazine. 5-Amino-6-(1-D-ribitylamino)uracil + L-3,4-Dihydroxybutan-2-one 4-phosphate <=> 6,7-Dimethyl-8-(D-ribityl)lumazine + 2 H2O + Orthophosphate (R04457, EC 2.5.1.78). Catalysed by 6,7-dimethyl-8-ribityllumazine synthase: H04402_02953.
Step 7: 6,7-Dimethyl-8-(D-ribityl)lumazine <=> Riboflavin. 2 6,7-Dimethyl-8-(D-ribityl)lumazine <=> Riboflavin + 5-Amino-6-(1-D-ribitylamino)uracil (R00066, EC 2.5.1.9). Catalysed by riboflavin synthase: H04402_02955.
Step 8: Riboflavin <=> FMN. ATP + Riboflavin <=> ADP + FMN (R00549, EC 2.7.1.26). Catalysed by riboflavin kinase / FMN adenylyltransferase: H04402_02441.
Step 9: FMN <=> FAD. ATP + FMN <=> Diphosphate + FAD (R00161, EC 2.7.7.2). Catalysed by riboflavin kinase / FMN adenylyltransferase: H04402_02441.

## Lysine biosynthesis, DAP aminotransferase pathway, aspartate => lysine (module M00527, partly present)
Step 1: L-Aspartate <=> 4-Phospho-L-aspartate. Reaction R00480 (H04402_01712, H04402_02436, H04402_03430), as in step 1 of module M00018.
Step 2: 4-Phospho-L-aspartate <=> L-Aspartate 4-semialdehyde. Reaction R02291 (H04402_03234), as in step 2 of module M00018.
Step 3: L-Aspartate 4-semialdehyde <=> (2S,4S)-4-Hydroxy-2,3,4,5-tetrahydrodipicolinate. L-Aspartate 4-semialdehyde + Pyruvate <=> (2S,4S)-4-Hydroxy-2,3,4,5-tetrahydrodipicolinate + H2O (R10147, EC 4.3.3.7). Catalysed by 4-hydroxy-tetrahydrodipicolinate synthase: H04402_03235.
Step 4: (2S,4S)-4-Hydroxy-2,3,4,5-tetrahydrodipicolinate <=> 2,3,4,5-Tetrahydrodipicolinate. 2,3,4,5-Tetrahydrodipicolinate + NAD+ + H2O <=> (2S,4S)-4-Hydroxy-2,3,4,5-tetrahydrodipicolinate + NADH + H+ (R04198, EC 1.17.1.8). Catalysed by 4-hydroxy-tetrahydrodipicolinate reductase: H04402_00849, H04402_03236. Alternatively: 2,3,4,5-Tetrahydrodipicolinate + NADP+ + H2O <=> (2S,4S)-4-Hydroxy-2,3,4,5-tetrahydrodipicolinate + NADPH + H+ (R04199, EC 1.17.1.8). Catalysed by 4-hydroxy-tetrahydrodipicolinate reductase: H04402_00849, H04402_03236.
Step 5: 2,3,4,5-Tetrahydrodipicolinate <=> LL-2,6-Diaminoheptanedioate. Reaction R07613. No gene is listed for this step.
Step 6: LL-2,6-Diaminoheptanedioate <=> meso-2,6-Diaminoheptanedioate (R02735, EC 5.1.1.7). Catalysed by diaminopimelate epimerase: H04402_01925.
Step 7: meso-2,6-Diaminoheptanedioate <=> L-Lysine. meso-2,6-Diaminoheptanedioate <=> L-Lysine + CO2 (R00451, EC 4.1.1.20). Catalysed by diaminopimelate decarboxylase: H04402_03429.

## C5 isoprenoid biosynthesis, non-mevalonate pathway (module M00096, partly present)
Step 1: D-Glyceraldehyde 3-phosphate + Pyruvate <=> 1-Deoxy-D-xylulose 5-phosphate. Pyruvate + D-Glyceraldehyde 3-phosphate <=> 1-Deoxy-D-xylulose 5-phosphate + CO2 (R05636, EC 2.2.1.7). Catalysed by 1-deoxy-D-xylulose-5-phosphate synthase: H04402_01890.
Step 2: 1-Deoxy-D-xylulose 5-phosphate <=> 2-C-Methyl-D-erythritol 4-phosphate. 2-C-Methyl-D-erythritol 4-phosphate + NADP+ <=> 1-Deoxy-D-xylulose 5-phosphate + NADPH + H+ (R05688, EC 1.1.1.267). Catalysed by 1-deoxy-D-xylulose-5-phosphate reductoisomerase: H04402_02453.
Step 3: 2-C-Methyl-D-erythritol 4-phosphate <=> 4-(Cytidine 5'-diphospho)-2-C-methyl-D-erythritol. 2-C-Methyl-D-erythritol 4-phosphate + CTP <=> 4-(Cytidine 5'-diphospho)-2-C-methyl-D-erythritol + Diphosphate (R05633, EC 2.7.7.60). Catalysed by 2-C-methyl-D-erythritol 4-phosphate cytidylyltransferase: H04402_03609.
Step 4: 4-(Cytidine 5'-diphospho)-2-C-methyl-D-erythritol <=> 2-Phospho-4-(cytidine 5'-diphospho)-2-C-methyl-D-erythritol. 4-(Cytidine 5'-diphospho)-2-C-methyl-D-erythritol + ATP <=> 2-Phospho-4-(cytidine 5'-diphospho)-2-C-methyl-D-erythritol + ADP (R05634, EC 2.7.1.148). Catalysed by 4-diphosphocytidyl-2-C-methyl-D-erythritol kinase: H04402_00113.
Step 5: 2-Phospho-4-(cytidine 5'-diphospho)-2-C-methyl-D-erythritol <=> 2-C-Methyl-D-erythritol 2,4-cyclodiphosphate. 2-Phospho-4-(cytidine 5'-diphospho)-2-C-methyl-D-erythritol <=> 2-C-Methyl-D-erythritol 2,4-cyclodiphosphate + CMP (R05637, EC 4.6.1.12). Catalysed by 2-C-methyl-D-erythritol 2,4-cyclodiphosphate synthase: H04402_00060.
Step 6: 2-C-Methyl-D-erythritol 2,4-cyclodiphosphate <=> 1-Hydroxy-2-methyl-2-butenyl 4-diphosphate. 2-C-Methyl-D-erythritol 2,4-cyclodiphosphate + 2 Reduced ferredoxin <=> 1-Hydroxy-2-methyl-2-butenyl 4-diphosphate + H2O + 2 Oxidized ferredoxin (R08689, EC 1.17.7.1). Catalysed by (E)-4-hydroxy-3-methylbut-2-enyl-diphosphate synthase: H04402_02451. Alternatively: 1-Hydroxy-2-methyl-2-butenyl 4-diphosphate + H2O + Oxidized flavodoxin <=> 2-C-Methyl-D-erythritol 2,4-cyclodiphosphate + Reduced flavodoxin (R10859, EC 1.17.7.3). Catalysed by (E)-4-hydroxy-3-methylbut-2-enyl-diphosphate synthase: H04402_02451.
Step 7: 1-Hydroxy-2-methyl-2-butenyl 4-diphosphate <=> Isopentenyl diphosphate. Reaction R05884. No gene is listed for this step.
Step 8: Isopentenyl diphosphate <=> Dimethylallyl diphosphate. Reaction R01123. No gene is listed for this step.

## Shikimate pathway, phosphoenolpyruvate + erythrose-4P => chorismate (module M00022, partly present)
Step 1: Phosphoenolpyruvate + D-Erythrose 4-phosphate <=> 2-Dehydro-3-deoxy-D-arabino-heptonate 7-phosphate. Phosphoenolpyruvate + D-Erythrose 4-phosphate + H2O <=> 2-Dehydro-3-deoxy-D-arabino-heptonate 7-phosphate + Orthophosphate (R01826, EC 2.5.1.54). Catalysed by 3-deoxy-7-phosphoheptulonate synthase: H04402_01543.
Step 2: 2-Dehydro-3-deoxy-D-arabino-heptonate 7-phosphate <=> 3-Dehydroquinate. 2-Dehydro-3-deoxy-D-arabino-heptonate 7-phosphate <=> 3-Dehydroquinate + Orthophosphate (R03083, EC 4.2.3.4). Catalysed by 3-dehydroquinate synthase: H04402_01541, H04402_02154.
Step 3: 3-Dehydroquinate <=> 3-Dehydroshikimate. 3-Dehydroquinate <=> 3-Dehydroshikimate + H2O (R03084, EC 4.2.1.10). Catalysed by 3-dehydroquinate dehydratase II: H04402_01910.
Step 4: 3-Dehydroshikimate <=> Shikimate. Reaction R02413. No gene is listed for this step.
Step 5: Shikimate <=> Shikimate 3-phosphate. ATP + Shikimate <=> ADP + Shikimate 3-phosphate (R02412, EC 2.7.1.71). Catalysed by shikimate kinase: H04402_01911.
Step 6: Shikimate 3-phosphate <=> 5-O-(1-Carboxyvinyl)-3-phosphoshikimate. Phosphoenolpyruvate + Shikimate 3-phosphate <=> Orthophosphate + 5-O-(1-Carboxyvinyl)-3-phosphoshikimate (R03460, EC 2.5.1.19). Catalysed by 3-phosphoshikimate 1-carboxyvinyltransferase: H04402_01544.
Step 7: 5-O-(1-Carboxyvinyl)-3-phosphoshikimate <=> Chorismate. 5-O-(1-Carboxyvinyl)-3-phosphoshikimate <=> Chorismate + Orthophosphate (R01714, EC 4.2.3.5). Catalysed by chorismate synthase: H04402_03110.

## Ornithine-ammonia cycle (module M00978, partly present)
Step 1: Ammonia <=> L-Glutamine. ATP + L-Glutamate + Ammonia <=> ADP + Orthophosphate + L-Glutamine (R00253, EC 6.3.1.2). Catalysed by glutamine synthetase: H04402_03665.
Step 2: L-Glutamine <=> Carbamoyl phosphate. Reaction R00575. No gene is listed for this step.
Step 3: Carbamoyl phosphate <=> L-Citrulline. Carbamoyl phosphate + L-Ornithine <=> Orthophosphate + L-Citrulline (R01398, EC 2.1.3.3). Catalysed by ornithine carbamoyltransferase: H04402_02683.
Step 4: L-Citrulline <=> N-(L-Arginino)succinate. ATP + L-Citrulline + L-Aspartate <=> AMP + Diphosphate + N-(L-Arginino)succinate (R01954, EC 6.3.4.5). Catalysed by argininosuccinate synthase: argG (H04402_02766).
Step 5: N-(L-Arginino)succinate <=> L-Arginine. N-(L-Arginino)succinate <=> Fumarate + L-Arginine (R01086, EC 4.3.2.1). Catalysed by argininosuccinate lyase: argH (H04402_02765).
Step 6: L-Arginine <=> CO2 + Ammonia. Reaction R13308. No gene is listed for this step.

## C10-C20 isoprenoid biosynthesis, bacteria (module M00364, partly present)
Step 1: Dimethylallyl diphosphate + Isopentenyl diphosphate <=> Geranyl diphosphate. Dimethylallyl diphosphate + Isopentenyl diphosphate <=> Diphosphate + Geranyl diphosphate (R01658, EC 2.5.1.1). Catalysed by geranylgeranyl diphosphate synthase, type II: H04402_01892.
Step 2: Geranyl diphosphate + Isopentenyl diphosphate <=> trans,trans-Farnesyl diphosphate. Geranyl diphosphate + Isopentenyl diphosphate <=> Diphosphate + trans,trans-Farnesyl diphosphate (R02003, EC 2.5.1.10). Catalysed by geranylgeranyl diphosphate synthase, type II: H04402_01892.
Step 3: trans,trans-Farnesyl diphosphate + Isopentenyl diphosphate <=> Geranylgeranyl diphosphate. trans,trans-Farnesyl diphosphate + Isopentenyl diphosphate <=> Diphosphate + Geranylgeranyl diphosphate (R02061, EC 2.5.1.29). Catalysed by geranylgeranyl diphosphate synthase, type II: H04402_01892.

## dTDP-L-Rha biosynthesis, Glc-1P => dTDP-L-Rha (module M00793, partly present)
Step 1: D-Glucose 1-phosphate <=> dTDP-glucose. dTTP + D-Glucose 1-phosphate <=> Diphosphate + dTDP-glucose (R02328, EC 2.7.7.24). Catalysed by glucose-1-phosphate thymidylyltransferase: H04402_02079.
Step 2: dTDP-glucose <=> dTDP-4-oxo-6-deoxy-D-glucose. dTDP-glucose <=> dTDP-4-oxo-6-deoxy-D-glucose + H2O (R06513, EC 4.2.1.46). Catalysed by dTDP-glucose 4,6-dehydratase: H04402_02080.
Step 3: dTDP-4-oxo-6-deoxy-D-glucose <=> dTDP-4-dehydro-beta-L-rhamnose. Reaction R06514. No gene is listed for this step.
Step 4: dTDP-4-dehydro-beta-L-rhamnose <=> dTDP-L-rhamnose. Reaction R02777. No gene is listed for this step.

## Further reactions
  Acetyl-CoA <=> Acetoacetyl-CoA. 2 Acetyl-CoA <=> CoA + Acetoacetyl-CoA (R00238, EC 2.3.1.9). Catalysed by acetyl-CoA C-acetyltransferase: H04402_03288.
  (5S,6S)-6-Amino-5-hydroxycyclohexa-1,3-diene-1-carboxylate <=> (1R,6S)-6-Amino-5-oxocyclohex-2-ene-1-carboxylate (R09707, EC 5.3.3.17). Catalysed by trans-2,3-dihydro-3-hydroxyanthranilate isomerase: H04402_02190.
  (R)-2,3-Dihydroxy-3-methylbutanoate <=> 3-Methyl-2-oxobutanoic acid. (R)-2,3-Dihydroxy-3-methylbutanoate <=> 3-Methyl-2-oxobutanoic acid + H2O (R04441, EC 4.2.1.9). Catalysed by dihydroxy-acid dehydratase: H04402_00282.
  (R)-2,3-Dihydroxy-3-methylpentanoate <=> (S)-3-Methyl-2-oxopentanoic acid. (R)-2,3-Dihydroxy-3-methylpentanoate <=> (S)-3-Methyl-2-oxopentanoic acid + H2O (R05070, EC 4.2.1.9). Catalysed by dihydroxy-acid dehydratase: H04402_00282.
  (S)-3-Methyl-2-oxopentanoic acid <=> L-Isoleucine. L-Isoleucine + 2-Oxoglutarate <=> (S)-3-Methyl-2-oxopentanoic acid + L-Glutamate (R02199, EC 2.6.1.42). Catalysed by branched-chain amino acid aminotransferase: H04402_02836.
  5-Aminolevulinate <=> Porphobilinogen. 2 5-Aminolevulinate <=> Porphobilinogen + 2 H2O (R00036, EC 4.2.1.24). Catalysed by porphobilinogen synthase: H04402_00994.
  Hydroxymethylbilane <=> Uroporphyrinogen III. Hydroxymethylbilane <=> Uroporphyrinogen III + H2O (R03165, EC 4.2.1.75). Catalysed by uroporphyrinogen III methyltransferase / synthase: H04402_00992.
  Uroporphyrinogen III <=> Coproporphyrinogen III. Uroporphyrinogen III <=> Coproporphyrinogen III + 4 CO2 (R03197, EC 4.1.1.37). Catalysed by uroporphyrinogen decarboxylase: H04402_02257.
  Protoporphyrinogen IX <=> Protoporphyrin. Protoporphyrinogen IX + 3 Quinone <=> Protoporphyrin + 3 Hydroquinone (R09489, EC 1.3.5.3). Catalysed by menaquinone-dependent protoporphyrinogen oxidase: H04402_01097.
  Glyoxylate + L-Glutamate <=> 2-Oxoglutarate + Glycine. Glycine + 2-Oxoglutarate <=> Glyoxylate + L-Glutamate (R00372, EC 2.6.1.-). Catalysed by 2-aminoadipate transaminase: H04402_01796.
  Glycine <=> L-Serine. 5,10-Methylenetetrahydrofolate + Glycine + H2O <=> Tetrahydrofolate + L-Serine (R00945, EC 2.1.2.1). Catalysed by glycine hydroxymethyltransferase: H04402_02685.
  Glycine <=> Ammonia. Glycine + Tetrahydrofolate + NAD+ <=> 5,10-Methylenetetrahydrofolate + Ammonia + CO2 + NADH + H+ (R01221, EC 1.4.1.27). Catalysed by glycine cleavage system P protein (glycine dehydrogenase) subunit 1: H04402_00773; glycine cleavage system P protein (glycine dehydrogenase) subunit 2: H04402_00774; dihydrolipoyl dehydrogenase: H04402_00775, H04402_01706; glycine cleavage system T protein (aminomethyltransferase): H04402_00771; glycine cleavage system H protein: H04402_00772.
  D-Fructose 6-phosphate <=> D-Mannose 6-phosphate. D-Mannose 6-phosphate <=> D-Fructose 6-phosphate (R00772, EC 5.3.1.8). Catalysed by mannose-6-phosphate isomerase: H04402_00429.
  D-Mannose 1-phosphate <=> GDP-mannose. GTP + D-Mannose 1-phosphate <=> Diphosphate + GDP-mannose (R00885, EC 2.7.7.13). Catalysed by mannose-1-phosphate guanylyltransferase: H04402_00093.
  Uroporphyrinogen III <=> Precorrin 2. 2 S-Adenosyl-L-methionine + Uroporphyrinogen III <=> 2 S-Adenosyl-L-homocysteine + Precorrin 2 (R03194, EC 2.1.1.107). Catalysed by uroporphyrinogen III methyltransferase / synthase: H04402_00992.
  Anthraniloyl-CoA <=> 2-Methylquinolin-4-ol. Anthraniloyl-CoA + 2 Malonyl-CoA <=> 2-Methylquinolin-4-ol + 3 CO2 + 3 CoA (R12049, EC 2.3.1.-). Catalysed by acyl carrier protein: H04402_02482, H04402_03702.
  L-Methionine <=> S-Adenosyl-L-methionine. Orthophosphate + Diphosphate + S-Adenosyl-L-methionine <=> ATP + L-Methionine + H2O (R00177, EC 2.5.1.6). Catalysed by S-adenosylmethionine synthetase: H04402_00157.
  Phosphoenolpyruvate <=> 3-Phosphonopyruvate (R00661, EC 5.4.2.9). Catalysed by phosphoenolpyruvate phosphomutase / 2-hydroxyethylphosphonate cytidylyltransferase: H04402_02796.
  3-Phosphonopyruvate <=> Phosphonoacetaldehyde. 3-Phosphonopyruvate <=> Phosphonoacetaldehyde + CO2 (R04053, EC 4.1.1.82). Catalysed by phosphonopyruvate decarboxylase: H04402_02797.
  2-Hydroxyethylphosphonate <=> Cytidine 5'-{[hydroxy(2-hydroxyethyl)phosphonoyl]phosphate}. 2-Hydroxyethylphosphonate + CTP <=> Cytidine 5'-{[hydroxy(2-hydroxyethyl)phosphonoyl]phosphate} + Diphosphate (R12498, EC 2.7.7.104). Catalysed by phosphoenolpyruvate phosphomutase / 2-hydroxyethylphosphonate cytidylyltransferase: H04402_02796.
  Acetyl-CoA + Oxaloacetate <=> Citrate. Citrate + CoA <=> Acetyl-CoA + H2O + Oxaloacetate (R00351, EC 2.3.3.3). Catalysed by citrate (Re)-synthase: H04402_00434.
  Citrate <=> cis-Aconitate. Citrate <=> cis-Aconitate + H2O (R01325, EC 4.2.1.3). Catalysed by aconitate hydratase A / 2-methylisocitrate dehydratase: H04402_00435.
  cis-Aconitate <=> Isocitrate. Isocitrate <=> cis-Aconitate + H2O (R01900, EC 4.2.1.3). Catalysed by aconitate hydratase A / 2-methylisocitrate dehydratase: H04402_00435.
  Chorismate <=> Prephenate (R01715, EC 5.4.99.5). Catalysed by chorismate mutase: H04402_03105.
  Phenylpyruvate <=> L-Phenylalanine. L-Phenylalanine + 2-Oxoglutarate <=> Phenylpyruvate + L-Glutamate (R00694, EC 2.6.1.1, 2.6.1.9). Catalysed by aspartate aminotransferase: H04402_01798, H04402_02424; histidinol-phosphate aminotransferase: H04402_01639; aspartate aminotransferase: H04402_01087.
  L-Ornithine <=> D-Ornithine (R00672, EC 5.1.1.12). Catalysed by ornithine racemase: H04402_01999, H04402_02029.
  trans,trans-Farnesyl diphosphate <=> di-trans,poly-cis-Undecaprenyl diphosphate. trans,trans-Farnesyl diphosphate + 8 Isopentenyl diphosphate <=> di-trans,poly-cis-Undecaprenyl diphosphate + 8 Diphosphate (R06447, EC 2.5.1.31). Catalysed by undecaprenyl diphosphate synthase: H04402_01398, H04402_02458.
  Acyl-carrier protein + Malonyl-CoA <=> Malonyl-[acyl-carrier protein]. Malonyl-CoA + Acyl-carrier protein <=> CoA + Malonyl-[acyl-carrier protein] (R01626, EC 2.3.1.39). Catalysed by [acyl-carrier-protein] S-malonyltransferase: H04402_03700.
  Acetyl-CoA <=> Malonyl-CoA. ATP + Acetyl-CoA + HCO3- <=> ADP + Orthophosphate + Malonyl-CoA (R00742, EC 6.4.1.2). Catalysed by acetyl-CoA carboxylase, biotin carboxylase subunit: H04402_03695; acetyl-CoA carboxylase carboxyl transferase subunit alpha: H04402_03693; acetyl-CoA carboxylase carboxyl transferase subunit beta: H04402_03694; acetyl-CoA carboxylase biotin carboxyl carrier protein: H04402_03697.
  Acetaldehyde <=> Acetate. Acetaldehyde + NAD+ + H2O <=> Acetate + NADH + H+ (R00710, EC 1.2.1.3). Catalysed by aldehyde dehydrogenase (NAD+): H04402_01176.
  Malonyl-CoA <=> Dodecanoyl-[acyl-carrier protein]. Malonyl-CoA + Acetyl-CoA <=> Dodecanoyl-[acyl-carrier protein] (R11671). Catalysed by 3-oxoacyl-[acyl-carrier protein] reductase: H04402_00525, H04402_03699; [acyl-carrier-protein] S-malonyltransferase: H04402_03700.
  L-Aspartate <=> Oxaloacetate. L-Aspartate + 2-Oxoglutarate <=> Oxaloacetate + L-Glutamate (R00355, EC 2.6.1.1). Catalysed by aspartate aminotransferase: H04402_01798, H04402_02424; aspartate aminotransferase: H04402_01087.
  Pyruvate <=> Phosphoenolpyruvate. ATP + Pyruvate <=> ADP + Phosphoenolpyruvate (R00200, EC 2.7.1.40). Catalysed by pyruvate kinase: H04402_03471.
